Cardiolipin Biosynthesis CL(12:0/16:1(9Z)/18:1(9Z)/22:1(11Z)) (PW007478)

Organism: Saccharomyces cerevisiae S288C
Source: YMDB

Reactions of these enzymes among the pathway's metabolites:
1. CDP-DG(16:0/16:0) + Glycerol 3-phosphate => PGP(16:0/16:0) + hydron + Cytidine monophosphate; enzyme: CDP-diacylglycerol--glycerol-3-phosphate 3-phosphatidyltransferase (PGS1)
2. PGP(16:0/16:0) + water => phosphate + PG(16:0/16:0); enzyme: Phosphatidylglycerophosphatase GEP4, mitochondrial (GEP4)
3. PG(16:0/16:0) + CDP-DG(16:0/16:0) => Cytidine monophosphate + Hydrogen Ion + CL(12:0/16:1(9Z)/18:1(9Z)/22:1(11Z)); enzyme: Cardiolipin synthase (CRD1)
4. CL(12:0/16:1(9Z)/18:1(9Z)/22:1(11Z)) => 1-MLCL(0:0/12:0/16:1(9Z)/18:1(9Z)); enzyme: Cld1p (N1P9W4)
5. PA(12:0/16:1(9Z)) + Hydrogen Ion + Cytidine triphosphate => Pyrophosphate + CDP-DG(12:0/16:1(9Z)); enzyme: Phosphatidate cytidylyltransferase (CDS1), Phosphatidate cytidylyltransferase, mitochondrial (TAM41)
6. CDP-DG(12:0/16:1(9Z)) + Glycerol 3-phosphate => PGP(16:0/16:0) + Hydrogen Ion + Cytidine monophosphate; enzyme: CDP-diacylglycerol--glycerol-3-phosphate 3-phosphatidyltransferase (PGS1)
7. 2-MLCL(12:0/16:1(9Z)/18:1(9Z)/0:0) => CL(12:0/16:1(9Z)/18:1(9Z)/22:1(11Z)); enzyme: Taz1p (N1NWI7)

Proteins:
Probable 1-acyl-sn-glycerol-3-phosphate acyltransferase (SLC1, YDL052C, P33333); Glycerol-3-phosphate O-acyltransferase 1 (GPT1, YBL011W, P32784); Glycerol-3-phosphate O-acyltransferase 2 (GPT2, YKR067W, P36148); Lysophospholipid acyltransferase (ALE1, YOR175C, Q08548); CDP-diacylglycerol--glycerol-3-phosphate 3-phosphatidyltransferase (PGS1, YCL004W, P25578); Phosphatidate cytidylyltransferase (CDS1, YBR029C, P38221); Cardiolipin synthase (CRD1, YDL142C, Q07560); Lipase 5 (TGL5, YOR081C, Q12043); Lipase 4 (TGL4, YKR089C, P36165); Phosphatidylglycerophosphatase GEP4, mitochondrial (GEP4, YHR100C, P38812); Taz1p (N1NWI7); Cld1p (N1P9W4); Mitochondrial distribution and morphology protein 35 (MDM35, YKL053C-A, O60200); Mitochondrial distribution and morphology protein 10 (MDM10, YAL010C, P18409); Maintenance of mitochondrial morphology protein 1 (MMM1, YLL006W, P41800); Mitochondrial distribution and morphology protein 34 (MDM34, YGL219C, P53083); Phosphatidate cytidylyltransferase, mitochondrial (TAM41, YGR046W, P53230); Protein UPS1, mitochondrial (UPS1, YLR193C, Q05776); Lysophosphatidic acid:oleoyl-CoA acyltransferase 1 (LOA1, YPR139C, Q06508); Mitochondrial distribution and morphology protein 12 (MDM12, YOL009C, Q92328)

Metabolites:
Coenzyme A; Glycerol 3-phosphate; Pyrophosphate; LPA(16:0/0:0); Cytidine triphosphate; Palmityl-CoA; Dihydroxyacetone phosphate; Cytidine monophosphate; NADPH; NADP; hexadec-2-enoyl-CoA; palmitoyl-CoA; hydron; water; phosphate; PA(12:0/16:1(9Z)); PA(16:0/16:1(9Z)); CL(12:0/16:1(9Z)/18:1(9Z)/22:1(11Z)); 1-MLCL(0:0/12:0/16:1(9Z)/18:1(9Z)); 2-MLCL(12:0/16:1(9Z)/18:1(9Z)/0:0); CDP-DG(12:0/16:1(9Z)); CDP-DG(16:0/16:0); PGP(16:0/16:0); PG(16:0/16:0); Glycerone phosphate